Cardiolipin Biosynthesis CL(12:0/16:0/19:0/24:0) (SMP0190701)

Organism: Homo sapiens
Category: Metabolite Pathway / Metabolic

Description:
Cardiolipin (CL) is an important component of the inner mitochondrial membrane where it constitutes about 20% of the total lipid composition. It is essential for the optimal function of numerous enzymes that are involved in mitochondrial energy metabolism (Wikipedia). Cardiolipin biosynthesis occurs mainly in the mitochondria, but there also exists an alternative synthesis route for CDP-diacylglycerol that takes place in the endoplasmic reticulum. This second route may supplement this pathway. All membrane-localized enzymes are coloured dark green in the image. First, dihydroxyacetone phosphate (or glycerone phosphate) from glycolysis is used by the cytosolic enzyme glycerol-3-phosphate dehydrogenase [NAD(+)] to synthesize sn-glycerol 3-phosphate. Second, the mitochondrial outer membrane enzyme glycerol-3-phosphate acyltransferase esterifies an acyl-group to the sn-1 position of sn-glycerol 3-phosphate to form 1-acyl-sn-glycerol 3-phosphate (lysophosphatidic acid or LPA). Third, the enzyme 1-acyl-sn-glycerol-3-phosphate acyltransferase converts LPA into phosphatidic acid (PA or 1,2-diacyl-sn-glycerol 3-phosphate) by esterifying an acyl-group to the sn-2 position of the glycerol backbone. PA is then transferred to the inner mitochondrial membrane to continue cardiolipin synthesis. Fourth, magnesium-dependent phosphatidate cytidylyltransferase catalyzes the conversion of PA into CDP-diacylglycerol. Fifth, CDP-diacylglycerol--glycerol-3-phosphate 3-phosphatidyltransferase synthesizes phosphatidylglycerophosphate (PGP). Sixth, phosphatidylglycerophosphatase and protein-tyrosine phosphatase dephosphorylates PGP to form phosphatidylglycerol (PG). Last, cardiolipin synthase catalyzes the synthesis of cardiolipin by transferring a phosphatidyl group from a second CDP-diacylglycerol to PG. It requires a divalent metal cation cofactor.

References:
PMID 16678169, PMID 21173190, PMID 22409430, PMID 16460752, PMID 24549054, PMID 7772607, PMID 14702039, PMID 17974005